One subsystem of SRR9206349.asm1 (Gibbons-Lab/2021_microbiome_course_data), a genome-scale metabolic model of an organism or community that the file does not name: 5 reactions and 7 genes.
The model file names no subsystems; reactions are grouped by the subsystem or pathway that their identifiers have in BiGG, VMH, KEGG or MetaCyc, so a group may be only a fragment of its pathway.

1. Beta-glucosidase, EC 3.2.1.21, 3.2.1.74
   Cellobiose + H2O <-> 2 D-Glucose  (cytosol)
   Genes: k141_113_10 or k141_46_164

2. Maltose 6  phosphate glucosidase, EC 3.2.1.122
   H2O + Maltose 6'-phosphate <-> D-Glucose 6-phosphate + D-Glucose  (cytosol)

3. Beta-glucoside kinase
   ATP + Cellobiose + H2O -> ADP + D-Glucose 6-phosphate + D-Glucose + H+  (cytosol)
   Genes: k141_44_16

4. Alpha glucosidase, EC 3.2.1.20
   H2O + Maltose -> 2 D-Glucose  (cytosol)
   Genes: k141_157_64 or k141_157_70 or k141_52_1

5. PGMT_2
   Beta D Glucose 1 phosphate -> D-Glucose 6-phosphate  (cytosol)
   Genes: k141_166_78

Genes: k141_113_10, k141_46_164, k141_44_16, k141_157_64, k141_157_70, k141_52_1, k141_166_78

Subsystem: Starch and sucrose metabolism